One subsystem of EMBL GEMs Micromonospora aurantiaca ATCC 27029, a genome-scale metabolic model of Micromonospora aurantiaca ATCC 27029: 7 reactions and 3 genes.
The model file names no subsystems; reactions are grouped by the subsystem or pathway that their identifiers have in BiGG, VMH, KEGG or MetaCyc, so a group may be only a fragment of its pathway.

1. Benzoate 1,2-dioxygenase, EC 1.14.12.10
   H+ + NADH + O2 + Benzoate => NAD+ + Cis-1,2-Dihydroxycyclohexa-3,5-diene-1-carboxylate  (cytosol)

2. 1,2-dihydrodihydroxybenzoate dehydrogenase, EC 1.3.1.25
   NAD+ + Cis-1,2-Dihydroxycyclohexa-3,5-diene-1-carboxylate => CO2 + NADH + Catechol  (cytosol)
   Genes: WP_013288797.1

3. Catechol 1,2-dioxygenase;, EC 1.13.11.1
   O2 + Catechol => 2 H+ + Cis,cis-Muconate  (cytosol)

4. Muconate cycloisomerase, EC 5.5.1.1
   H+ + Cis,cis-Muconate <=> Mucolactone  (cytosol)
   Genes: WP_013287493.1

5. Mucolactone isomerase, EC 5.3.3.4
   Mucolactone <=> 5-Oxo-4,5-dihydrofuran-2-acetate  (cytosol)

6. 3-oxoadipate enol-lactone hydrolase, EC 3.1.1.24
   H2O + 5-Oxo-4,5-dihydrofuran-2-acetate => H+ + 3-Oxoadipate  (cytosol)
   Genes: WP_013285204.1

7. 3-oxoadipate CoA-transferase, EC 2.8.3.6
   Succinyl-CoA + 3-Oxoadipate => 3-Oxoadipyl-CoA + Succinate  (cytosol)

Subsystem: Aromatic Compounds Degradation, B Ketoadipate pathway